One subsystem of AGORA2 Bacillus subtilis BSn5, a genome-scale metabolic model of Bacillus subtilis BSn5, version 2.01: 199 reactions and 115 genes.

reaction | equation | compartment | EC | gene rule | PMID
Demand for ATP, Cytosolic | ATP + H2O → ADP + H+ + phosphate | cytosol | - | - | -
DNA replication | → DNA replication | cytosol | - | BSN5_RS20415 and BSN5_RS00370 and BSN5_RS20300 and BSN5_RS15480 and BSN5_RS03135 and BSN5_RS05385 and BSN5_RS11735 and BSN5_RS11645 and BSN5_RS20505 and BSN5_RS15485 and BSN5_RS05255 and BSN5_RS03315 and BSN5_RS11620 and unknown gene and BSN5_RS02075 and BSN5_RS00375 and BSN5_RS11835 and BSN5_RS01850 and unknown gene and BSN5_RS11640 and (BSN5_RS09160 or BSN5_RS11525) and BSN5_RS02070 and BSN5_RS11615 | -
Protein biosynthesis | → Protein biosynthesis | cytosol | - | BSN5_RS11340 and BSN5_RS19965 and BSN5_RS12205 and BSN5_RS04720 and BSN5_RS15515 and BSN5_RS15510 and BSN5_RS12445 and BSN5_RS04795 and BSN5_RS20155 and (BSN5_RS12230 or BSN5_RS02415 or BSN5_RS02985) and BSN5_RS12440 and BSN5_RS12370 and BSN5_RS12355 and BSN5_RS12410 and BSN5_RS12190 and BSN5_RS11700 and BSN5_RS20790 and BSN5_RS04515 and BSN5_RS05935 and BSN5_RS12105 and BSN5_RS12460 and BSN5_RS12290 and BSN5_RS12260 and BSN5_RS12490 and BSN5_RS12405 and BSN5_RS12485 and BSN5_RS12335 and BSN5_RS05080 and (BSN5_RS09830 or BSN5_RS05240) and BSN5_RS11530 and BSN5_RS12030 and BSN5_RS05615 and BSN5_RS05195 and BSN5_RS11610 and BSN5_RS12450 and unknown gene and BSN5_RS01630 and (BSN5_RS16690 or BSN5_RS12380) and BSN5_RS03155 and BSN5_RS05200 and BSN5_RS20440 and BSN5_RS12340 and BSN5_RS11520 and (BSN5_RS06130 or BSN5_RS09555) and BSN5_RS04730 and BSN5_RS12345 and BSN5_RS20310 and BSN5_RS12325 and BSN5_RS12400 and BSN5_RS12320 and BSN5_RS12350 and BSN5_RS03310 and BSN5_RS20355 and BSN5_RS12315 and BSN5_RS12360 and BSN5_RS12365 and BSN5_RS12310 and BSN5_RS12330 and BSN5_RS17985 and BSN5_RS09690 and BSN5_RS12385 and BSN5_RS12395 and BSN5_RS12375 and BSN5_RS20695 and BSN5_RS03240 and BSN5_RS03160 and BSN5_RS04510 and BSN5_RS05085 and BSN5_RS11870 and BSN5_RS04425 and BSN5_RS12255 and (BSN5_RS10290 or BSN5_RS05625) and BSN5_RS15520 and BSN5_RS12285 and BSN5_RS20465 and BSN5_RS12250 and BSN5_RS12390 | -
RNA transcription | → RNA transcription | cytosol | - | BSN5_RS12455 and BSN5_RS03130 and BSN5_RS12270 and BSN5_RS20750 and unknown gene and BSN5_RS11270 and BSN5_RS01675 and BSN5_RS11265 and BSN5_RS20460 and unknown gene and BSN5_RS12275 and BSN5_RS20410 and BSN5_RS11605 | -
Boundary reactions, cytosol, leaves the system: 2-(Hydroxymethyl)phenol; 4-Hydroxy-benzyl alcohol; 5-deoxyribose; 5-Methylthio-D-ribose; Hydroquinone; Biotin; 5-Deoxyadenosine; teichuronic acid (GlcA + GalNac, 45 repeating unit).
Boundary reactions, cytosol, both ways: 4,5-dihydroxy-2,3-pentanedione; Produced biomass; Peptidoglycan polymer (n-1 subunits).
Boundary reactions, extracellular space, both ways: 1,2-Diacyl-sn-glycerol (dioctadecanoyl, n-C18:0); meso-2,6-Diaminoheptanedioate; 2-Dehydro-3-deoxy-D-gluconate; 2-Oxobutanoate; (3,4-dihydroxyphenyl)acetate; 3-Hydroxyphenylacetate; 4-Aminobutanoate; 5-Aminosalicylic Acid (Mesalamine); 7-Aminoclonazepam; L-cysteate(1-); Tyr-194 of apo-glycogenin protein (primer for glycogen synthesis); Acetate; N-Acetyl-5-Aminosalicylic Acid; N-acetyl-D-glucosamine; N-Acetylisoniazid; (R)-Acetoin; Adenosine; Adenosylcobalamin; 2-Oxoglutarate; D-alanine; L-alanine; L-alanyl-L-aspartate; L-alanyl-L-glutamine; L-alanyl-L-glutamate; L-alanylglycine; L-alanyl-L-histidine; L-alanyl-L-leucine; L-alanyl-L-threonine; Allantoin; 7-Amino Nitrozepam; L-arabinose; Arabinotriose; Arbutin; L-arginine; Arsenobetaine; L-asparagine; arsenite; arsenate; L-aspartate; (R)-3-hydroxybutyrate; R R 2 3 Butanediol; Biotin; butanesulfonate; benzoate; Benzamide; calcium(2+); Cob(I)alamin; Cob(II)alamin; Cadmium; cellobiose; L-cysteinylglycine; Chloramphenicol; Choline; Choline sulfate; Citrate; Chloride; Carbon dioxide; Co2+; L-Carnitine; chromate; cytosine; crotonobetaine; Cu2+; Clonazepam; Gemcitabine; 2,2-Difluorodeoxyuridine; 2-deoxy-D-ribose; ethanesulfonate; Fe2+; Fe3+; Ferrichrome; Formate; D-Fructose; Fumarate; D-Galactose; D-Galactarate; galactitol; D-Galacturonate; D-Glucosamine; gamma-butyrobetaine; D-glucose; D-gluconate; D-glucarate(2-); D-glucuronate; L-glutamine; L-glutamate; Glycine; Glycyl-L-asparagine; Glycyl-L-aspartate; glycine betaine; Glycerol; Glycerol 3-phosphate; Gly-Cys; Glycyl-L-glutamine; Glycyl-L-glutamate; glycogen, structure 2 (glycogenin-1,6-{7[1,4-Glc], 4[1,4-Glc]}); glycogen, structure 4 (glycogenin-1,6-{2[1,4-Glc], [1,4-Glc]}); glycogen, structure 5 (glycogenin-2[1,4-Glc]); Glycylleucine; Glycyl-L-methionine; Glycylphenylalanine; Glycylproline; Glycyl-L-tyrosine; Guanine; proton; Water; hexanesulfonate; Hg2+; Hypoxanthine; L-isoleucine; myo-inositol; Isethionic acid; Isoniazid; potassium; L-lactate; Lactulose; Lactose; L-leucine; L-lysine; L-malate; Maltose; Maltohexaose; maltotriose; D-Mannose; mannotriose (beta-1,4); Melibiose; methanol; D-Methionine; L-methionine; L-methionyl-L-alanine; L-methionine-R-sulfoxide; L-Methionine Sulfoxide; magnesium; Mn2+; D-Mannitol; Molybdate; 3-(n-Morpholino)Propanesulfonic Acid; Menaquinone 7; Menaquinone 8; methanesulfonate; Sodium; Nitrosochloramphenicol; Ammonium; Nitrite; Nitrate; Nitrazepam, Benzalin, Neozepam; O2; Ornithine; oxalate(2-); Lead.
Boundary reactions, extracellular space, both ways: pectins; Protoheme; hydrogenphosphate; Diphosphate; L-proline; Pyridoxamine; Pyridoxal; Pyridoxine; R406; R788 (Fostamatinib); Raffinose; D-ribose; Riboflavin; Salicin; D-glucitol; L-Sorbitol (iMM904); D-serine; L-serine; sulfate; starch, structure 1 (1,6-{7[1,4-Glc], 4[1,4-Glc]}); starch, structure 2 (1,6-{2[1,4-Glc], [1,4-Glc]}); Stachyose; Succinate; Sucrose; sulfoacetate; Taurine; Thiamin; Trehalose; L-tryptophan; uracil; L-valine; Xanthine; aldehydo-D-xylose; Zinc.

Genes: BSN5_RS20415, BSN5_RS00370, BSN5_RS20300, BSN5_RS15480, BSN5_RS03135, BSN5_RS05385, BSN5_RS11735, BSN5_RS11645, BSN5_RS20505, BSN5_RS15485, BSN5_RS05255, BSN5_RS03315, BSN5_RS11620, BSN5_RS02075, BSN5_RS00375, BSN5_RS11835, BSN5_RS01850, BSN5_RS11640, BSN5_RS09160, BSN5_RS11525, BSN5_RS02070, BSN5_RS11615, BSN5_RS11340, BSN5_RS19965, BSN5_RS12205, BSN5_RS04720, BSN5_RS15515, BSN5_RS15510, BSN5_RS12445, BSN5_RS04795, BSN5_RS20155, BSN5_RS12230, BSN5_RS02415, BSN5_RS02985, BSN5_RS12440, BSN5_RS12370, BSN5_RS12355, BSN5_RS12410, BSN5_RS12190, BSN5_RS11700, BSN5_RS20790, BSN5_RS04515, BSN5_RS05935, BSN5_RS12105, BSN5_RS12460, BSN5_RS12290, BSN5_RS12260, BSN5_RS12490, BSN5_RS12405, BSN5_RS12485, BSN5_RS12335, BSN5_RS05080, BSN5_RS09830, BSN5_RS05240, BSN5_RS11530, BSN5_RS12030, BSN5_RS05615, BSN5_RS05195, BSN5_RS11610, BSN5_RS12450, BSN5_RS01630, BSN5_RS16690, BSN5_RS12380, BSN5_RS03155, BSN5_RS05200, BSN5_RS20440, BSN5_RS12340, BSN5_RS11520, BSN5_RS06130, BSN5_RS09555, BSN5_RS04730, BSN5_RS12345, BSN5_RS20310, BSN5_RS12325, BSN5_RS12400, BSN5_RS12320, BSN5_RS12350, BSN5_RS03310, BSN5_RS20355, BSN5_RS12315, BSN5_RS12360, BSN5_RS12365, BSN5_RS12310, BSN5_RS12330, BSN5_RS17985, BSN5_RS09690, BSN5_RS12385, BSN5_RS12395, BSN5_RS12375, BSN5_RS20695, BSN5_RS03240, BSN5_RS03160, BSN5_RS04510, BSN5_RS05085, BSN5_RS11870, BSN5_RS04425, BSN5_RS12255, BSN5_RS10290, BSN5_RS05625, BSN5_RS15520, BSN5_RS12285, BSN5_RS20465, BSN5_RS12250, BSN5_RS12390, BSN5_RS12455, BSN5_RS03130, BSN5_RS12270, BSN5_RS20750, BSN5_RS11270, BSN5_RS01675, BSN5_RS11265, BSN5_RS20460, BSN5_RS12275, BSN5_RS20410, BSN5_RS11605

Subsystem: Exchange/demand reaction